426430.24 (emmamglass/PATHGENN): D-Alanine metabolism
Organism: Staphylococcus aureus subsp. aureus str. Newman
4 reactions and 8 genes.
The model file names no subsystems; reactions are grouped by the subsystem or pathway that their identifiers have in BiGG, VMH, KEGG or MetaCyc, so a group may be only a fragment of its pathway.
Identifiers like sac:SACOL2060 are KEGG genes, often of other species, which seem to stand in for this genome's matching genes.

1. ALAR, EC 5.1.1.1
   L-Alanine <=> D-Alanine  (cytosol)
   Genes: sac:SACOL2060 or rrs:RoseRS_2559 or btc:CT43_CH2023 or sac:SACOL1434

2. D-Alanine:poly(ribitol phosphate) ligase (AMP-forming), EC 6.1.1.13
   D-Alanine + (Ribitol phosphate)n + ATP <=> O-D-Alanyl-poly(ribitol phosphate) + PPi + AMP + H+  (cytosol)
   Genes: sam:MW0814 or sau:SA0795

3. D-Alanine Aminotransferase, EC 2.6.1.21
   2-Oxoglutarate + D-Alanine <=> D-Glutamate + Pyruvate  (cytosol)
   Genes: sac:SACOL1800

4. ALAALAr, EC 6.3.2.4
   ATP + 2 D-Alanine => ADP + Phosphate + H+ + Ala-Ala  (cytosol)
   Genes: sau:SA1887